One subsystem of bin_009 (David-Lee86/min-com-choc), a genome-scale metabolic model of an organism or community that the file does not name: 3 reactions and 5 genes.

reaction | equation | compartment | EC | gene rule | PMID
5,6-Dihydrouracil:NADP+ oxidoreductase | uracil + NADPH + H+ => 5,6-dihydrouracil + NADP+ | cytosol | - | - | -
5,6-Dihydrouracil amidohydrolase | H2O + 5,6-dihydrouracil => H+ + 3-ureidopropanoate | cytosol | - | bin_009_contig24_23798_25198_- | -
N-Carbamoyl-beta-alanine amidohydrolase | 3-ureidopropanoate + H2O + 2 H+ => β-alanine + ammonium + CO2 | cytosol | - | (bin_009_contig24_16876_17247_-) or (bin_009_contig24_30399_30890_-) or (bin_009_contig24_29639_30190_-) or (bin_009_contig24_15974_16909_-) | -

Subsystem: uracil degradation I (reductive)